M2_S150.asm1 (Gibbons-Lab/2023_cdiff_venturelli): genome-scale metabolic model of an organism or community that the file does not name
File M2_S150.asm1.xml.gz in the GitHub repository Gibbons-Lab/2023_cdiff_venturelli.
Description: This model was built with CarveMe version 1.5.2

The model has 1505 reactions, 1050 metabolites and 918 genes. Metabolites by compartment: cytosol 725, extracellular space 198, periplasm 127.
The model file names no subsystems; reactions are grouped by the subsystem or pathway that their identifiers have in BiGG, VMH, KEGG or MetaCyc, so a group may be only a fragment of its pathway.

Subsystems (reactions, genes):
- Exchange and demand reactions: 201, 0
- Transport: 133, 171
- Cofactor and Prosthetic Group Biosynthesis: 91, 76
- Transport, Inner Membrane: 88, 33
- Alternate Carbon Metabolism: 72, 73
- Nucleotide Salvage Pathway: 71, 60
- Glycerophospholipid metabolism: 60, 3
- Transport, Outer Membrane Porin: 42, 0
- Cell Envelope Biosynthesis: 31, 23
- Glycolysis / Gluconeogenesis: 29, 39
- Transport, extracellular: 29, 61
- Amino Acid Metabolism: 28, 4
- Murein Recycling: 25, 7
- Purine and Pyrimidine Biosynthesis: 24, 24
- Arginine and proline metabolism: 22, 29
- Pyrimidine metabolism: 22, 11
- Inorganic Ion Transport and Metabolism: 20, 11
- Methionine Metabolism: 18, 16
- Butanoate metabolism: 17, 23
- Valine, leucine, and isoleucine metabolism: 16, 16
- Pyruvate metabolism: 15, 32
- Pentose phosphate pathway: 14, 22
- Secondary transporters: 13, 21
- ATP-driven transport: 13, 25
- Histidine metabolism: 13, 16
- Purine metabolism: 12, 8
- Glycine and Serine Metabolism: 12, 14
- Oxidative Phosphorylation: 12, 10
- Tyrosine, Tryptophan, and Phenylalanine Metabolism: 12, 19
- Murein Biosynthesis: 12, 7
- Cysteine Metabolism: 11, 15
- Threonine and Lysine Metabolism: 11, 18
- Fructose and mannose metabolism: 10, 10
- Transport of unknown mechanism: 10, 1
- Alternate Carbon and Nitrogen source, Amines and Polyamines Metabolism: 10, 1
- Folate Metabolism: 9, 8
- Starch and sucrose metabolism: 8, 15
- Cofactor and Prosthetic Group Metabolism: 8, 5
- Alanine, aspartate and glutamate metabolism: 7, 5
- Fatty Acid Degradation: 7, 5
- Citric Acid Cycle: 7, 9
- Alanine and Aspartate Metabolism: 7, 17
- Transport, Outer Membrane: 7, 0
- Stickland Reaction: 6, 8
- Amino acids and related molecules: 6, 3
- Phenylalanine, tyrosine and tryptophan biosynthesis: 6, 7
- PEP-dependent transporter: 6, 29
- Galactose metabolism: 6, 8
- Metabolite Repair: 6, 1
- 4 hydroxyphenylacetate catabolism: 5, 1
- D-Arginine and D-ornithine metabolism: 5, 8
- Membrane Lipid Metabolism: 5, 9
- Nitrogen metabolism: 5, 4
- Glycine, serine and threonine metabolism: 5, 9
- Oxidoreduction of electron transfer metabolites: 5, 15
- Glutamate metabolism: 5, 12
- Lipid Metabolism: 5, 2
- Leucine Fermentation: 5, 6
- PHAs Metabolism: 4, 0
- Reactions with no subsystem: 4, 2
- Sulfur metabolism: 4, 0
- Vitamin B12 and protoheme metabolism: 4, 4
- Central Metabolism: 4, 2
- Carbohydrates and related molecules: 4, 2
- Pyrimidine catabolism: 4, 3
- Terpenoid backbone biosynthesis: 4, 3
- Mannan Metabolism: 4, 1
- Glyoxylate and dicarboxylate metabolism: 4, 5
- Fatty Acid Metabolism: 3, 1
- Pantothenate and CoA biosynthesis: 3, 3
- Lysine biosynthesis: 3, 3
- Lipids: 3, 1
- Vitamins and Cofactor Biosynthesis: 3, 0
- Glycerolipid metabolism: 3, 5
- Valine, leucine and isoleucine degradation: 3, 4
- Fatty acid activation: 3, 1
- One carbon pool by folate: 3, 3
- Phosphonate and phosphate metabolism: 3, 6
- Transport, ABC system: 2, 1
- Aromatic Acid Breakdown: 2, 2
- Methylglyoxal Metabolism: 2, 1
- Carbohydrate Metabolism: 2, 2
- aminophosphonate metabolism: 2, 2
- Nicotinate and nicotinamide metabolism: 2, 1
- ROS Detoxification: 2, 2
- Sulfite metabolism: 2, 2
- Aromatic Compounds Degradation, Phenylacetyl CoA Catabolom: 2, 1
- Cholesterol metabolism: 2, 1
- Nitrite metabolism: 2, 2
- Tyrosine metabolism: 2, 1
- Polyprenyl Metabolism: 2, 0
- Anaplerotic Reactions: 2, 2
- Channel-type facilitator: 2, 9
- Biomass and maintenance functions: 2, 2
- TCA cycle: 2, 2
- Gluconeogenesis: 2, 0
- Thiamine metabolism: 2, 2
- Ubiquinone and other terpenoid-quinone biosynthesis: 1, 0
- Complex Alcohol Metabolism: 1, 0
- Urea cycle and metabolism of amino groups: 1, 0
- Cofactor and Prosthetic Group Biosynthesis, Thiamine Metabolism: 1, 0
- Energy Production and Conversion: 1, 1
- Riboflavin metabolism: 1, 1
- Vitamins & Cofactor Biosynthesis: 1, 0
- Nucleotides: 1, 1
- Coenzymes and prosthetic groups: 1, 1
- IMP Biosynthesis: 1, 1
- Lysine degradation: 1, 2
- Cell Envelope Biosynthesis, Cellulose Metabolism: 1, 1
- Other Amino Acid Metabolism: 1, 1
- Folate biosynthesis: 1, 2
- Energy Metabolism: 1, 2
- Methane metabolism: 1, 2
- Iron uptake and metabolism: 1, 0
- Putative Transporters: 1, 1
- Nucleotide Metabolism: 1, 0
- Glyoxylate Metabolism: 1, 1
- Glutathione metabolism: 1, 1
- Hydrogen production: 1, 0
- Citrate cycle (TCA cycle): 1, 1
- Fatty acid elongation: 1, 1
- Cysteine and methionine metabolism: 1, 3
- NAD Metabolism: 1, 1
- Other: 1, 0
- Photorespiration/Glyoxylate Degredation: 1, 1
- Porphyrin and chlorophyll metabolism: 1, 0
- Vitamin B6 metabolism: 1, 0
- CoA Biosynthesis: 1, 1
- Translation: 1, 0
- MAL transport: 1, 0
- Tryptophan metabolism: 1, 1
- Aminosugar metabolism: 1, 1
- Amino sugar and nucleotide sugar metabolism: 1, 1
- Aromatic Compound degradation: 1, 0

Biomass reaction Biomass reaction: 0.000223 10-Formyltetrahydrofolate + 0.513689 L-Alanine + 0.000223 S-Adenosyl-L-methionine + 0.295792 L-Arginine + 0.241055 L-Asparagine + 0.241055 L-Aspartate + 54.1248 ATP + 0.005205 Calcium + 0.005205 Chloride + 0.000576 Coenzyme A + 0.0001 Co2+ + 0.133508 CTP + 0.000709 Copper + 0.09158 L-Cysteine + 0.026166 DATP + 0.027017 DCTP + 0.027017 DGTP + 0.026166 DTTP + 0.000223 Flavin adenine dinucleotide oxidized + 0.006715 Fe2+ + 0.007808 Iron (Fe3+) + 0.26316 L-Glutamine + 0.26316 L-Glutamate + 0.612638 Glycine + 0.215096 GTP + 48.6015 H2O + 0.094738 L-Histidine + 0.290529 L-Isoleucine + 0.195193 Potassium + 0.450531 L-Leucine + 0.343161 L-Lysine + 0.153686 L-Methionine + 0.008675 Magnesium + 0.000223 5,10-Methylenetetrahydrofolate + 0.000691 Manganese + 0.0001 Menaquinol 8 + 0.001831 Nicotinamide adenine dinucleotide + 0.000447 Nicotinamide adenine dinucleotide phosphate + 0.185265 L-Phenylalanine + 0.221055 L-Proline + 0.000223 Pyridoxal 5'-phosphate + 0.000223 Riboflavin C17H20N4O6 + 0.215792 L-Serine + 0.004338 Sulfate + 0.000223 5,6,7,8-Tetrahydrofolate + 0.000223 Thiamine diphosphate + 0.253687 L-Threonine + 0.056843 L-Tryptophan + 0.137896 L-Tyrosine + 0.1 Undecaprenyl-diphospho-N-acetylmuramoyl-(N-acetylglucosamine)-L-ala-D-glu-meso-2,6-diaminopimeloyl-D-ala-D-ala + 0.144104 UTP + 0.423162 L-Valine + 0.000341 Zinc => 53.95 ADP + 53.95 H+ + 53.9457 Phosphate + 0.773903 Diphosphate